One subsystem of 210.8698 (emmamglass/Bacterial_Pathogens_GENRE_Database), a genome-scale metabolic model of Helicobacter pylori: 10 reactions and 9 genes.
The model file names no subsystems; reactions are grouped by the subsystem or pathway that their identifiers have in BiGG, VMH, KEGG or MetaCyc, so a group may be only a fragment of its pathway.
Identifiers like heo:C694_04325 are KEGG genes, often of other species, which seem to stand in for this genome's matching genes.

reaction | equation | compartment | EC | gene rule | PMID
Hydroxymethylpyrimidine Kinase (Phosphorylating) | Toxopyrimidine + ATP <-> ADP + H+ + 4-Amino-5-phosphomethyl-2-methylpyrimidine | cytosol | 2.7.1.49 | heo:C694_04325 | -
Hydroxymethylpyrimidine Phosphokinase | 4-Amino-5-phosphomethyl-2-methylpyrimidine + ATP <-> 4-Amino-2-methyl-5-diphosphomethylpyrimidine + ADP | cytosol | 2.7.4.7 | heo:C694_04325 | -
Tmp-Ppase | H+ + 4-Methyl-5--2-phosphoethyl-thiazole + 4-Amino-2-methyl-5-diphosphomethylpyrimidine <-> PPi + Thiamine phosphate | cytosol | 2.5.1.3 | hpn:HPIN_02385 | -
Rxnqt-4191.D | Thiamine phosphate + H2O -> Thiamin + Phosphate + H+ | cytosol | 3.1.3.-, 3.1.3.100, 3.1.3.2 | psuu:Psuf_007680 | -
Thiamine Pyrophosphokinase | ATP + Thiamin <-> AMP + TPP + H+ | cytosol | 2.7.6.2 | hpb:HELPY_1267 or hen:HPSNT_06485 | -
Thiamin Diphosphate Phosphohydrolase | H2O + TPP <-> Phosphate + H+ + Thiamine phosphate | cytosol | 3.6.1.15 | psuu:Psuf_007680 | -
ATP:thiamin-phosphate phosphotransferase | ATP + Thiamine phosphate -> ADP + TPP | cytosol | 2.7.4.16 | tsl:A3L11_06745 | -
1-Deoxy-D-Xylulose-5-Phosphate Synthase | Pyruvate + H+ + Glyceraldehyde3-phosphate -> CO2 + 1-deoxy-D-xylulose5-phosphate | cytosol | 2.2.1.7 | heq:HPF32_0955 | -
Hydroxyethylthiazole Kinase | 4-Methyl-5--2-hydroxyethyl-thiazole + ATP <-> 4-Methyl-5--2-phosphoethyl-thiazole + ADP + H+ | cytosol | 2.7.1.50 | hpf:HPF30_0486 | -
Thiamin Hydrolase | Toxopyrimidine + 4-Methyl-5--2-hydroxyethyl-thiazole -> H2O + Thiamin | cytosol | 3.5.99.2 | heu:HPPN135_06605 | -

Genes: heo:C694_04325, heq:HPF32_0955, hpf:HPF30_0486, psuu:Psuf_007680, hpb:HELPY_1267, hen:HPSNT_06485, hpn:HPIN_02385, heu:HPPN135_06605, tsl:A3L11_06745

Subsystem: Thiamine metabolism